AGORA2 Klebsiella pneumoniae UHKPC45: Methane metabolism
Organism: Klebsiella pneumoniae UHKPC45
7 reactions and 11 genes.
Reactions are grouped by the subsystem they have in other AGORA2 strains.

1. 6-phospho-3-hexuloisomerase (6P3HXI), EC 5.3.1.27
   D-arabino-6-Phospho-hex-3-ulose ⇌ D-Fructose 6-phosphate  (cytoplasm)
   Genes: WP_002891476.1 or Y972_RS09575 or Y972_RS13325 or WP_002923185.1 or WP_002914200.1 or WP_002922139.1

2. aldehyde dehydrogenase (formaldehyde, NAD) (ALDD1), EC 1.2.1.46
   formaldehyde + Water + Nicotinamide adenine dinucleotide → Formate + 2 proton + Nicotinamide adenine dinucleotide - reduced  (cytoplasm)

3. Formylmethanofurate Hydrolase (FMFURHL)
   Formylmethanofuran + Water ⇌ Formate + Methanofuran  (cytoplasm)
   Genes: WP_004152693.1

4. alpha,beta-Dihydroxyethyl-TPP:formaldehyde glycolaldehydetransferase (FALDGAT)
   alpha,beta-Dihydroxyethyl-ThDP + formaldehyde ⇌ glycerone + proton + Thiamine diphosphate  (cytoplasm)
   Genes: WP_002891360.1

5. D-Xylulose-5-phosphate:formaldehyde glycolaldehydetransferase (X5PGAT)
   formaldehyde + D-xylulose 5-phosphate(2-) ⇌ glycerone + Glyceraldehyde 3-phosphate  (cytoplasm)
   Genes: WP_002891360.1

6. formaldehyde dehydrogenase (FALDH2), EC 1.1.1, 1.1.1.284
   hydroxymethylglutathione + Nicotinamide adenine dinucleotide ⇌ S-formylglutathionate(1-) + proton + Nicotinamide adenine dinucleotide - reduced  (cytoplasm)
   Genes: Y972_RS00390 or Y972_RS23390

7. S-(hydroxymethyl)glutathione:NADP+ oxidoreductase (SHMGTyOX), EC 1.1.1.284
   S-(hydroxymethyl)glutathione(1-) + Nicotinamide adenine dinucleotide phosphate ⇌ S-formylglutathionate(1-) + proton + Nicotinamide adenine dinucleotide phosphate - reduced  (cytoplasm)
   Genes: WP_004140529.1 or Y972_RS23390 or Y972_RS00390